One subsystem of AGORA 1.03 Bifidobacterium stercoris DSM 24849, a genome-scale metabolic model of Bifidobacterium stercoris DSM 24849: 27 reactions and 22 genes.

- 8 H2O + starch, structure 1 (1,6-{7[1,4-Glc], 4[1,4-Glc]}) => 8 D-glucose + starch, structure 2 (1,6-{2[1,4-Glc], [1,4-Glc]}) in the extracellular space. Alpha-Amylase, Extracellular (Strch1 -> Strch2), no gene assigned.
- H2O + starch, structure 2 (1,6-{2[1,4-Glc], [1,4-Glc]}) => D-glucose + Maltose in the extracellular space. Oligo-1, 6-Glucosidase (Strch2 ->Strch3), Extracellular, no gene assigned.
- glycogen, structure 2 (glycogenin-1,6-{7[1,4-Glc], 4[1,4-Glc]}) + 8 H2O => 8 D-glucose + glycogen, structure 4 (glycogenin-1,6-{2[1,4-Glc], [1,4-Glc]}) in the extracellular space. Alpha-Amylase, Extracellular (Glygn2 -> Glygn4), no gene assigned.
- glycogen, structure 4 (glycogenin-1,6-{2[1,4-Glc], [1,4-Glc]}) + H2O => D-glucose + glycogen, structure 5 (glycogenin-2[1,4-Glc]) in the extracellular space. Oligo-1, 6-Glucosidase (Glygn4 -> Glygn5), Extracellular, no gene assigned.
- glycogen, structure 5 (glycogenin-2[1,4-Glc]) + H2O => Tyr-194 of apo-glycogenin protein (primer for glycogen synthesis) + Maltose in the extracellular space. Glucoamylase, Extracellular (Glygn5 -> Malt), no gene assigned.
- cellobiose + H2O => 2 D-glucose in the cytosol. 1,4-beta-D-Glucan glucohydrolase (EC 3.2.1.21, 3.2.1.74), encoded by g.239977.CDS.413 or g.239977.CDS.510 or g.239977.CDS.1303 or g.239977.CDS.174 or g.239977.CDS.349.
- H2O + alpha-Methyl-D-glucoside <=> D-glucose + methanol in the cytosol. beta-glucosidase (methyl-alpha-D-glucoside), encoded by g.239977.CDS.349 or g.239977.CDS.174 or g.239977.CDS.1303 or g.239977.CDS.510 or g.239977.CDS.413.
- H2O + beta-Methylglucoside <=> D-glucose + methanol in the cytosol. beta-glucosidase, encoded by g.239977.CDS.1303 or g.239977.CDS.510 or g.239977.CDS.413 or g.239977.CDS.174 or g.239977.CDS.349.
- cellobiose + H2O <=> 2 beta D-glucose in the cytosol. 1,4-beta-D-Glucan glucohydrolase, reversible, encoded by (g.239977.CDS.413 or g.239977.CDS.1303 or g.239977.CDS.510 or g.239977.CDS.174 or g.239977.CDS.349) or g.239977.CDS.932.
- Dextrin + 5 H2O => 6 D-glucose in the cytosol. Maltodextrin glucosidase (dextrin), encoded by g.239977.CDS.359.
- H2O + Sucrose 6-phosphate => D-Fructose + D-Glucose 6-phosphate in the cytosol. beta-fructofuranosidase (EC 3.2.1.26), encoded by g.239977.CDS.746 or g.239977.CDS.265 or g.239977.CDS.356.
- Glycogen + phosphate => D-Glucose 1-phosphate in the cytosol. glycogen phosphorylase, encoded by g.239977.CDS.1940.
- H2O + Isomaltose, Brachiose => 2 D-glucose in the cytosol. Isomaltose 6-alpha-D-glucanohydrolase, encoded by g.239977.CDS.359.
- H2O + Maltose 6-phosphate => D-Glucose 6-phosphate + D-glucose in the cytosol. maltose-6-phosphate hydrolase, no gene assigned.
- Trehalose <=> Maltose in the cytosol. maltose trehalose isomerase (EC 5.4.99.16), encoded by g.239977.CDS.94.
- Maltose + maltotriose => D-glucose + Maltotetraose in the cytosol. Amylomaltase (maltotriose) (EC 2.4.1.25), encoded by g.239977.CDS.1426 or g.239977.CDS.59.
- Maltose + Maltotetraose => D-glucose + maltopentaose in the cytosol. Amylomaltase (maltotetraose) (EC 2.4.1.25), encoded by g.239977.CDS.59 or g.239977.CDS.1426.
- Maltose + maltopentaose => D-glucose + Maltohexaose in the cytosol. Amylomaltase (maltopentaose) (EC 2.4.1.25), encoded by g.239977.CDS.59 or g.239977.CDS.1426.
- Maltose + Maltohexaose => D-glucose + maltoheptaose in the cytosol. Amylomaltase (maltohexaose) (EC 2.4.1.25), encoded by g.239977.CDS.59 or g.239977.CDS.1426.
- H2O + maltoheptaose => D-glucose + Maltohexaose in the cytosol. Maltodextrin glucosidase (maltoheptaose) (EC 3.2.1.20), encoded by g.239977.CDS.359.
- H2O + Maltohexaose => D-glucose + maltopentaose in the cytosol. Maltodextrin glucosidase (maltohexaose) (EC 3.2.1.20), encoded by g.239977.CDS.359.
- H2O + maltopentaose => D-glucose + Maltotetraose in the cytosol. Maltodextrin glucosidase (maltopentaose) (EC 3.2.1.20, 3.2.1.74), encoded by g.239977.CDS.359.
- H2O + Maltotetraose => D-glucose + maltotriose in the cytosol. Maltodextrin glucosidase (maltotetraose), encoded by g.239977.CDS.359.
- H2O + maltotriose => D-glucose + Maltose in the cytosol. Maltodextrin Glucosidase (Maltotriose) (EC 3.2.1.20), encoded by g.239977.CDS.359.
- H2O + Maltose => 2 D-glucose in the cytosol. Alpha-Glucosidase (EC 3.2.1.20), encoded by g.239977.CDS.359 or (g.239977.CDS.89 or g.239977.CDS.1340 or g.239977.CDS.112) or g.239977.CDS.465 or (g.239977.CDS.883 or g.239977.CDS.141).
- Acetyl-CoA + Maltose <=> Acetyl-maltose + CoA in the cytosol. maltose O-acetyltransferase (EC 2.3.1.79), encoded by g.239977.CDS.1248 or g.239977.CDS.65.
- H2O + alpha,alpha-Trehalose 6-phosphate => D-Glucose 6-phosphate + D-glucose in the cytosol. trehalose-6-phosphate hydrolase (EC 3.2.1.122, 3.2.1.93), no gene assigned.

Subsystem: Starch and sucrose metabolism